Model Exported from COBRA Toolbox (emilpaulitz/PCM): MetaCyc:L-serine biosynthesis I
Organism: an organism or community that the file does not name
10 reactions and 5 genes.

- 3-Phosphoglycerate + NAD+ + 0.103971 prot_G00166 -> NADH + H+, proton + 3-Phosphohydroxypyruvate in the chloroplast. 3-Phospho-D-glycerate:NAD+ 2-oxidoreductase (EC 1.1.1.95), encoded by ATTanz_1_1G26380.
- NADH + H+, proton + 3-Phosphohydroxypyruvate + 0.00622726 prot_G00166 -> 3-Phosphoglycerate + NAD+ in the chloroplast. 3-Phospho-D-glycerate:NAD+ 2-oxidoreductase (reversible) (EC 1.1.1.95), encoded by ATTanz_1_1G26380.
- 3-Phosphoglycerate + NAD+ + 0.0970074 prot_G00742 -> NADH + H+, proton + 3-Phosphohydroxypyruvate in the chloroplast. 3-Phospho-D-glycerate:NAD+ 2-oxidoreductase (EC 1.1.1.95), encoded by ATTanz_1_3G28670.
- NADH + H+, proton + 3-Phosphohydroxypyruvate + 0.00581019 prot_G00742 -> 3-Phosphoglycerate + NAD+ in the chloroplast. 3-Phospho-D-glycerate:NAD+ 2-oxidoreductase (reversible) (EC 1.1.1.95), encoded by ATTanz_1_3G28670.
- 3-Phosphoglycerate + NAD+ + 0.0987901 prot_G00970 -> NADH + H+, proton + 3-Phosphohydroxypyruvate in the chloroplast. 3-Phospho-D-glycerate:NAD+ 2-oxidoreductase (EC 1.1.1.95), encoded by ATTanz_1_4G41360.
- NADH + H+, proton + 3-Phosphohydroxypyruvate + 0.00591697 prot_G00970 -> 3-Phosphoglycerate + NAD+ in the chloroplast. 3-Phospho-D-glycerate:NAD+ 2-oxidoreductase (reversible) (EC 1.1.1.95), encoded by ATTanz_1_4G41360.
- Glutamate + 3-Phosphohydroxypyruvate + 0.746573 prot_G00534 -> alpha-Ketoglutarate, 2-Oxoglutarate + O-Phosphoserine in the chloroplast. 3-Phosphoserine:2-oxoglutarate aminotransferase (reversible) (EC 2.6.1.52), encoded by ATTanz_1_2G17910.
- alpha-Ketoglutarate, 2-Oxoglutarate + O-Phosphoserine + 0.746573 prot_G00534 -> Glutamate + 3-Phosphohydroxypyruvate in the chloroplast. 3-Phosphoserine:2-oxoglutarate aminotransferase (EC 2.6.1.52), encoded by ATTanz_1_2G17910.
- Glutamate + 3-Phosphohydroxypyruvate + 0.757722 prot_G01038 -> alpha-Ketoglutarate, 2-Oxoglutarate + O-Phosphoserine in the chloroplast. 3-Phosphoserine:2-oxoglutarate aminotransferase (reversible) (EC 2.6.1.52), encoded by ATTanz_1_4G42750.
- alpha-Ketoglutarate, 2-Oxoglutarate + O-Phosphoserine + 0.757722 prot_G01038 -> Glutamate + 3-Phosphohydroxypyruvate in the chloroplast. 3-Phosphoserine:2-oxoglutarate aminotransferase (EC 2.6.1.52), encoded by ATTanz_1_4G42750.